succinate to chytochrome c oxidase via cytochrome c6 in Ectocarpus
Subsystem of phaeogem Ectocarpus sp6 SP, a genome-scale metabolic model of Ectocarpus. It holds 3 reactions and 14 genes.

reaction | equation | compartment | EC | gene rule | PMID
cytochrome-c oxidase | dioxygen [cytosol] + 4 a reduced cytochrome c6 [cytosol] + 8 H+ [cytosol] => 4 H+ [extracellular] + 4 an oxidized cytochrome c6 [cytosol] + 2 H2O [cytosol] | several | - | (Ecto_sp6_S_contig7_16129_1) or (Ecto_sp6_S_contig323_9818_1) or (Ecto_sp6_S_contig29_8665_1) or (Ecto_sp6_S_contig49_13058_1) or (Ecto_sp6_S_contig328_9842_1) or (Ecto_sp6_S_contig323_9814_1) or (Ecto_sp6_S_contig117_1812_1) or (Ecto_sp6_S_contig61_15013_1) or (Ecto_sp6_S_contig37_10703_1) or (Ecto_sp6_S_contig328_9842_1 and Ecto_sp6_S_contig323_9814_1) | -
RXN1YI0-20 | 2 an oxidized cytochrome c6 [cytosol] + a plastoquinol [cytosol] + 2 H+ [extracellular] => 4 H+ [cytosol] + 2 a reduced cytochrome c6 [cytosol] + a plastoquinone [cytosol] | several | - | Ecto_sp6_S_contig90_18338_1 | -
RXN1YI0-14 | succinate [extracellular] + a plastoquinone [cytosol] => fumarate [extracellular] + a plastoquinol [cytosol] | several | - | (Ecto_sp6_S_contig40_11707_1) or (Ecto_sp6_S_contig37_10780_1) or (Ecto_sp6_S_contig6_14709_1) or (Ecto_sp6_S_contig81_17373_1) | -

Genes: Ecto_sp6_S_contig7_16129_1, Ecto_sp6_S_contig323_9818_1, Ecto_sp6_S_contig29_8665_1, Ecto_sp6_S_contig49_13058_1, Ecto_sp6_S_contig328_9842_1, Ecto_sp6_S_contig323_9814_1, Ecto_sp6_S_contig117_1812_1, Ecto_sp6_S_contig61_15013_1, Ecto_sp6_S_contig37_10703_1, Ecto_sp6_S_contig40_11707_1, Ecto_sp6_S_contig37_10780_1, Ecto_sp6_S_contig6_14709_1, Ecto_sp6_S_contig81_17373_1, Ecto_sp6_S_contig90_18338_1